Pyrimidine metabolism in an organism or community that the file does not name
Subsystem of 352 (emmaatlls/git_repository_emma), a genome-scale metabolic model of an organism or community that the file does not name. It holds 3 reactions and 2 genes.
The model file names no subsystems; reactions are grouped by the subsystem or pathway that their identifiers have in BiGG, VMH, KEGG or MetaCyc, so a group may be only a fragment of its pathway.

- CTP + H2O + H+ -> Ammonium + UTP in the cytosol. DCTP deaminase (EC 3.5.4.13), encoded by HDIOOA_04351.
- 5,6-dihydrouracil + H2O -> N-Carbamoyl-beta-alanine + H+ in the cytosol. Dihydropyrimidinase (EC 3.5.2.2), no gene assigned.
- N-Carbamoyl-beta-alanine + H2O + 2 H+ -> Beta-Alanine + CO2 + Ammonium in the cytosol. Beta-ureidopropionase (EC 3.5.1.6), encoded by HDIOOA_03304.

Genes: HDIOOA_03304, HDIOOA_04351